One subsystem of AGORA2 Staphylococcus aureus M0427, a genome-scale metabolic model of Staphylococcus aureus M0427, version 2.01: 5 reactions and 3 genes.

reaction | equation | compartment | EC | gene rule | PMID
beta-fructofuranosidase | H2O + Sucrose 6-phosphate => D-Fructose + D-Glucose 6-phosphate | cytosol | 3.2.1.26 | - | -
Alpha-Glucosidase | H2O + Maltose => 2 D-glucose | cytosol | 3.2.1.20 | U11_RS10975 | -
maltose-6-phosphate hydrolase | H2O + Maltose 6-phosphate => D-Glucose 6-phosphate + D-glucose | cytosol | 3.2.1.122 | - | -
maltose O-acetyltransferase | Acetyl-CoA + Maltose <=> Acetyl-maltose + CoA | cytosol | 2.3.1.79 | U11_RS16165 | -
trehalose-6-phosphate hydrolase | H2O + alpha,alpha-Trehalose 6-phosphate => D-Glucose 6-phosphate + D-glucose | cytosol | 3.2.1.93 | U11_RS05910 | -

Subsystem: Starch and sucrose metabolism